EMBL GEMs Actinomyces oris T14V: Citric Acid Cycle
Organism: Actinomyces oris T14V
11 reactions and 10 genes.
The model file names no subsystems; reactions are grouped by the subsystem or pathway that their identifiers have in BiGG, VMH, KEGG or MetaCyc, so a group may be only a fragment of its pathway.

1. Oxoglutarate dehydrogenase (dihydrolipoamide S-succinyltransferase) (AKGDb), EC 2.3.1.61
   CoA + S Succinyldihydrolipoamide => Succinyl-CoA + Dihydrolipoamide  (cytosol)
   Genes: WP_060957825.1

2. Succinyl-CoA synthetase (ADP-forming) (SUCOAS), EC 6.2.1.5
   ATP + CoA + Succinate <=> ADP + Phosphate + Succinyl-CoA  (cytosol)
   Genes: sucD [WP_009747943_1] and WP_060957565.1

3. Fumarase (FUM), EC 4.2.1.2
   Fumarate + H2O <=> L-Malate  (cytosol)
   Genes: WP_060956528.1

4. Malate dehydrogenase (MDH), EC 1.1.1.37
   L-Malate + NAD+ <=> H+ + NADH + Oxaloacetate  (cytosol)
   Genes: WP_004565208.1 or WP_060957573.1

5. Citrate synthase (CS), EC 2.3.3.3
   Acetyl-CoA + H2O + Oxaloacetate => Citrate + CoA + H+  (cytosol)
   Genes: WP_081093191.1

6. Aconitase (ACONT), EC 4.2.1.3
   Citrate <=> Isocitrate  (cytosol)
   Genes: WP_060957995.1

7. Aconitase (half-reaction B, Isocitrate hydro-lyase) (ACONTb), EC 4.2.1.3
   Cis-Aconitate + H2O <=> Isocitrate  (cytosol)
   Genes: WP_060957995.1

8. Isocitrate dehydrogenase (NADP) (ICDHyr), EC 1.1.1.42
   Isocitrate + NADP+ <=> 2-Oxoglutarate + CO2 + NADPH  (cytosol)
   Genes: WP_060957534.1

9. Ferredoxin oxidoreductase (OOR2)
   2-Oxoglutarate + CoA + Ferredoxin (oxidized form 4:2) => CO2 + H+ + Succinyl-CoA + Ferredoxin (reduced form 4:2)  (cytosol)

10. 2 oxoglutarate decarboxylase (OXGDC), EC 4.1.1.71
   2-Oxoglutarate + H+ => CO2 + Succinic semialdehyde  (cytosol)
   Genes: WP_060957538.1

11. Aconitase (half-reaction A, Citrate hydro-lyase) (ACONTa), EC 4.2.1.3
   Citrate <=> Cis-Aconitate + H2O  (cytosol)
   Genes: WP_060957995.1